One subsystem of iCHO3K_cho_generic_unblocked (LewisLabUCSD/iCHO3K), a genome-scale metabolic model of an organism or community that the file does not name: 24 reactions.
The model file names no subsystems; reactions are grouped by the subsystem or pathway that their identifiers have in BiGG, VMH, KEGG or MetaCyc, so a group may be only a fragment of its pathway.

Boundary reactions, nucleus, leaves the system: 1-alpha,25-dihydroxyvitamin d3; 4-aminobutanoate; (2s,3r)-2-azaniumyl-3-hydroxyoctadecyl phosphate; sphingosine 1-phosphate.

Boundary reactions, cytosol, leaves the system: 5,6-indolequinone-2-carboxylic acid; Melanin c; beta-tocopherol; 2-keto-3-deoxy-d-glycero-d-galactononic acid; phytosphingosine-1-phosphate; 5,6-indolequinone-2-carboxylate; indole-5,6-quinone; 5-s-cysteinyldopamine.

Boundary reactions, Golgi apparatus, leaves the system: glcnac-alpha-1,4-core 2; dst antigen g; core5 g; core7 g; core8 g; stn antigen g.

Boundary reactions, mitochondrion, leaves the system: thiamin; cob ii alamin c62h88con13o14p.

Boundary reactions, lysosome, leaves the system: protein-linked asparagine residue (n-glycosylation site).

Boundary reactions, endoplasmic reticulum, leaves the system: deacylated-(phosphoethanolaminyl-dimannosyl),(phosphoethanolaminyl)-mannosyl-glucosaminyl-acylphosphatidylinositol; deacylated-glycophosphatidylinositol (gpi)-anchored protein; ethanolamine phosphate c2h7no4p.

Subsystem: Intracellular demand